Primary bile acid biosynthesis in [Bacteroides] pectinophilus (metagenomic species pangenome msp_0376)
Subsystem of Gut microbiome atlas model msp_0376, a genome-scale metabolic model of [Bacteroides] pectinophilus (metagenomic species pangenome msp_0376). It holds 8 reactions.
The model file names no subsystems; reactions are grouped by the subsystem or pathway that their identifiers have in BiGG, VMH, KEGG or MetaCyc, so a group may be only a fragment of its pathway.

reaction | equation | compartment | EC | gene rule | PMID
Taurocholate amidohydrolase | H2O + Taurocholate <-> Taurine + Cholate | cytosol | 3.5.1.24 | - | -
chenodeoxycholoyltaurine amidohydrolase | H2O + Taurochenodeoxycholate <-> Taurine + Chenodiol | cytosol | 3.5.1.24, 3.5.1.74 | - | -
Glycochenodeoxycholate amidohydrolase | H2O + Glycochenodeoxycholate <-> Glycine + Chenodiol | cytosol | 3.5.1.24 | - | -
Glycocholate amidohydrolase | H2O + Glycocholate <-> Glycine + Cholate | cytosol | 3.5.1.24 | - | -
3alpha,7alpha-Dihydroxy-5beta-cholestane:NAD+ oxidoreductase | NADH + H+ + 7alpha-Hydroxy-5beta-cholestan-3-one -> NAD + 5beta-Cholestane-3alpha,7alpha-diol | cytosol | 1.1.1.50, 1.1.1.53 | - | -
3alpha,7alpha-Dihydroxy-5beta-cholestane:NADP+ oxidoreductase | NADPH + H+ + 7alpha-Hydroxy-5beta-cholestan-3-one -> NADP + 5beta-Cholestane-3alpha,7alpha-diol | cytosol | 1.1.1.50, 1.1.1.53 | - | -
3alpha,7alpha,12alpha-Trihydroxy-5beta-cholestane:NAD+ | NADH + H+ + 7alpha,12alpha-Dihydroxy-5beta-cholestan-3-one -> NAD + 3alpha,7alpha,12alpha-Trihydroxycoprostane | cytosol | 1.1.1.50, 1.1.1.53 | - | -
3alpha,7alpha,12alpha-Trihydroxy-5beta-cholestane:NADP+ | NADPH + H+ + 7alpha,12alpha-Dihydroxy-5beta-cholestan-3-one -> NADP + 3alpha,7alpha,12alpha-Trihydroxycoprostane | cytosol | 1.1.1.50, 1.1.1.53 | - | -